One subsystem of SGB_021 (petemeng/metagenomics-best-practices), a genome-scale metabolic model of an organism or community that the file does not name: 3 reactions and 2 genes.

1. L-Rhamnofuranose:NAD+ 1-oxidoreductase, EC 1.1.1.173
   NAD + L-Rhamnofuranose <=> H+ + NADH + L-Rhamno-1,4-lactone  (cytosol)
   Genes: SGB_021__k141_28662_3

2. phenazine-1-carboxylic acid synthesis, step 2, EC 1.1.1.399
   H2O + 2-amino-2-deoxyisochorismic acid => H+ + Pyruvate + trans-2,3-dihydro-3-hydroxyanthranilic acid  (cytosol)
   Genes: SGB_021__k141_53745_9

3. L-fucose:NAD+ 1-oxidoreductase, EC 1.1.1.173
   NAD + L-Fucose <=> H+ + NADH + L-Fucono-1,5-lactone  (cytosol)
   Genes: SGB_021__k141_28662_3

Genes: SGB_021__k141_28662_3, SGB_021__k141_53745_9

Subsystem: L-rhamnose degradation III